EMBL GEMs Helicobacter hepaticus ATCC 51449: Transport, extracellular
Organism: Helicobacter hepaticus ATCC 51449
24 reactions and 13 genes.
The model file names no subsystems; reactions are grouped by the subsystem or pathway that their identifiers have in BiGG, VMH, KEGG or MetaCyc, so a group may be only a fragment of its pathway.

reaction | equation | compartment | EC | gene rule | PMID
Acetaldehyde reversible transport | Acetaldehyde [extracellular space] <-> Acetaldehyde [cytosol] | several | - | none (spontaneous) | -
L alanine reversible transport via proton symport | L-Alanine [extracellular space] + H+ [extracellular space] <-> L-Alanine [cytosol] + H+ [cytosol] | several | - | WP_011116471.1 | -
D arabinose reversible transport | D Arabinose [extracellular space] <-> D Arabinose [cytosol] | several | - | - | -
L-asparate transport via proton symport (3 H) | L-Aspartate [extracellular space] + 3 H+ [extracellular space] -> L-Aspartate [cytosol] + 3 H+ [cytosol] | several | - | WP_011115221.1 | -
Choline transport via proton symport | Choline [extracellular space] + H+ [extracellular space] <-> Choline [cytosol] + H+ [cytosol] | several | - | - | -
CO2 transporter via diffusion | CO2 [extracellular space] <-> CO2 [cytosol] | several | - | none (spontaneous) | -
Fumarate transport via proton symport (3 H) | Fumarate [extracellular space] + 3 H+ [extracellular space] -> Fumarate [cytosol] + 3 H+ [cytosol] | several | - | WP_011115221.1 | -
H2O transport via diffusion | H2O [extracellular space] <-> H2O [cytosol] | several | - | none (spontaneous) | -
H2St | Hydrogen sulfide [extracellular space] <-> Hydrogen sulfide [cytosol] | several | - | none (spontaneous) | -
Potassium reversible transport  via proton symport | H+ [extracellular space] + Potassium [extracellular space] -> H+ [cytosol] + Potassium [cytosol] | several | - | WP_011116046.1 or WP_011116090.1 | -
Lactose transport via proton symport | H+ [extracellular space] + Lactose [extracellular space] <-> H+ [cytosol] + Lactose [cytosol] | several | - | - | -
L lactate reversible transport via proton symport | H+ [extracellular space] + L-Lactate [extracellular space] <-> H+ [cytosol] + L-Lactate [cytosol] | several | - | WP_011115491.1 | -
Malate transport via proton symport (3 H) | 3 H+ [extracellular space] + L-Malate [extracellular space] -> 3 H+ [cytosol] + L-Malate [cytosol] | several | - | WP_011115221.1 | -
Melibiose transport in via symport | H+ [extracellular space] + Melibiose [extracellular space] -> H+ [cytosol] + Melibiose [cytosol] | several | - | - | -
Sodium proton antiporter  HNA is 11 | Sodium [cytosol] + H+ [extracellular space] -> H+ [cytosol] + Sodium [extracellular space] | several | - | WP_011115313.1 or WP_011116485.1 | -
Ammonia reversible transport | Ammonium [extracellular space] <-> Ammonium [cytosol] | several | - | none (spontaneous) | -
O2 transport  diffusion | O2 [extracellular space] <-> O2 [cytosol] | several | - | none (spontaneous) | -
Phosphate reversible transport via symport | H+ [extracellular space] + Phosphate [extracellular space] <-> H+ [cytosol] + Phosphate [cytosol] | several | - | WP_011116710.1 | -
Na+/Proline-L symporter | Sodium [extracellular space] + L-Proline [extracellular space] -> Sodium [cytosol] + L-Proline [cytosol] | several | - | WP_041308918.1 | -
SO4t4 2 | 2 Sodium [extracellular space] + Sulfate [extracellular space] -> 2 Sodium [cytosol] + Sulfate [cytosol] | several | - | WP_041309278.1 | -
Spermidine transport out via proton antiport | Spermidine [cytosol] + H+ [extracellular space] -> H+ [cytosol] + Spermidine [extracellular space] | several | - | WP_050720650.1 | -
Succintate transport via proton symport (3 H) | 3 H+ [extracellular space] + Succinate [extracellular space] -> 3 H+ [cytosol] + Succinate [cytosol] | several | - | WP_011115221.1 | -
Succinate transport via proton symport | H+ [extracellular space] + Succinate [extracellular space] <-> H+ [cytosol] + Succinate [cytosol] | several | - | WP_011115565.1 | -
Urea transport via facilitate diffusion | Urea [extracellular space] <-> Urea [cytosol] | several | - | WP_011115251.1 | -

Genes: WP_011116471.1, WP_011115221.1, WP_011116046.1, WP_011116090.1, WP_011115491.1, WP_011115313.1, WP_011116485.1, WP_011116710.1, WP_041308918.1, WP_041309278.1, WP_050720650.1, WP_011115565.1, WP_011115251.1